# Lysine biosynthesis - Pseudomonas sp. UW4
KEGG pathway ppuu00300
Organism: Pseudomonas sp. UW4 (Prokaryotes > Bacteria > other Gammaproteobacteria > Pseudomonas)
Projected from a reference pathway through KEGG orthologs, so not all of it need apply to this organism.
Class: Metabolism > Amino acid metabolism

## Lysine biosynthesis, succinyl-DAP pathway, aspartate => lysine (module M00016, complete in this genome)
1. L-Aspartate => 4-Phospho-L-aspartate. ATP + L-Aspartate <=> ADP + 4-Phospho-L-aspartate (R00480, EC 2.7.2.4). Catalysed by aspartate kinase: PputUW4_04164.
2. 4-Phospho-L-aspartate => L-Aspartate 4-semialdehyde. L-Aspartate 4-semialdehyde + Orthophosphate + NADP+ <=> 4-Phospho-L-aspartate + NADPH + H+ (R02291, EC 1.2.1.11). Catalysed by aspartate-semialdehyde dehydrogenase: asd (PputUW4_03447).
3. L-Aspartate 4-semialdehyde => (2S,4S)-4-Hydroxy-2,3,4,5-tetrahydrodipicolinate. L-Aspartate 4-semialdehyde + Pyruvate <=> (2S,4S)-4-Hydroxy-2,3,4,5-tetrahydrodipicolinate + H2O (R10147, EC 4.3.3.7). Catalysed by 4-hydroxy-tetrahydrodipicolinate synthase: dapA1 (PputUW4_01287), PputUW4_01241, dapA3 (PputUW4_03269).
4. (2S,4S)-4-Hydroxy-2,3,4,5-tetrahydrodipicolinate => 2,3,4,5-Tetrahydrodipicolinate. 2,3,4,5-Tetrahydrodipicolinate + NAD+ + H2O <=> (2S,4S)-4-Hydroxy-2,3,4,5-tetrahydrodipicolinate + NADH + H+ (R04198, EC 1.17.1.8). Catalysed by 4-hydroxy-tetrahydrodipicolinate reductase: dapB (PputUW4_00692). Alternatively: 2,3,4,5-Tetrahydrodipicolinate + NADP+ + H2O <=> (2S,4S)-4-Hydroxy-2,3,4,5-tetrahydrodipicolinate + NADPH + H+ (R04199, EC 1.17.1.8). Catalysed by 4-hydroxy-tetrahydrodipicolinate reductase: dapB.
5. 2,3,4,5-Tetrahydrodipicolinate => N-Succinyl-2-L-amino-6-oxoheptanedioate. Succinyl-CoA + 2,3,4,5-Tetrahydrodipicolinate + H2O <=> CoA + N-Succinyl-2-L-amino-6-oxoheptanedioate (R04365, EC 2.3.1.117). Catalysed by 2,3,4,5-tetrahydropyridine-2,6-dicarboxylate N-succinyltransferase: dapD (PputUW4_01081).
6. N-Succinyl-2-L-amino-6-oxoheptanedioate <=> N-Succinyl-LL-2,6-diaminoheptanedioate. N-Succinyl-LL-2,6-diaminoheptanedioate + 2-Oxoglutarate <=> N-Succinyl-2-L-amino-6-oxoheptanedioate + L-Glutamate (R04475, EC 2.6.1.17). Catalysed by acetylornithine/N-succinyldiaminopimelate aminotransferase: argD1 (PputUW4_00886), PputUW4_04972; N-succinyldiaminopimelate aminotransferase: dapC (PputUW4_01085).
7. N-Succinyl-LL-2,6-diaminoheptanedioate => LL-2,6-Diaminoheptanedioate. N-Succinyl-LL-2,6-diaminoheptanedioate + H2O <=> Succinate + LL-2,6-Diaminoheptanedioate (R02734, EC 3.5.1.18). Catalysed by succinyl-diaminopimelate desuccinylase: dapE (PputUW4_01076).
8. LL-2,6-Diaminoheptanedioate <=> meso-2,6-Diaminoheptanedioate (R02735, EC 5.1.1.7). Catalysed by diaminopimelate epimerase: dapF2 (PputUW4_05287), dapF1 (PputUW4_01603).
9. meso-2,6-Diaminoheptanedioate => L-Lysine. meso-2,6-Diaminoheptanedioate <=> L-Lysine + CO2 (R00451, EC 4.1.1.20). Catalysed by diaminopimelate decarboxylase: lysA (PputUW4_05286).

## Further reactions
- 2-Oxoadipate <=> L-2-Aminoadipate. L-2-Aminoadipate + 2-Oxoglutarate <=> 2-Oxoadipate + L-Glutamate (R01939, EC 2.6.1.39). Catalysed by 2-aminoadipate transaminase: PputUW4_03710.
- meso-2,6-Diaminoheptanedioate => UDP-N-acetylmuramoyl-L-alanyl-gamma-D-glutamyl-meso-2,6-diaminopimelate. ATP + UDP-N-acetylmuramoyl-L-alanyl-D-glutamate + meso-2,6-Diaminoheptanedioate <=> ADP + Orthophosphate + UDP-N-acetylmuramoyl-L-alanyl-gamma-D-glutamyl-meso-2,6-diaminopimelate (R02788, EC 6.3.2.13). Catalysed by UDP-N-acetylmuramoyl-L-alanyl-D-glutamate--2,6-diaminopimelate ligase: murE (PputUW4_04508).
- UDP-N-acetylmuramoyl-L-alanyl-gamma-D-glutamyl-meso-2,6-diaminopimelate => UDP-N-acetylmuramoyl-L-alanyl-D-glutamyl-6-carboxy-L-lysyl-D-alanyl-D-alanine. ATP + UDP-N-acetylmuramoyl-L-alanyl-gamma-D-glutamyl-meso-2,6-diaminopimelate + D-Alanyl-D-alanine <=> ADP + Orthophosphate + UDP-N-acetylmuramoyl-L-alanyl-D-glutamyl-6-carboxy-L-lysyl-D-alanyl-D-alanine (R04617, EC 6.3.2.10). Catalysed by UDP-N-acetylmuramoyl-tripeptide--D-alanyl-D-alanine ligase: murF (PputUW4_04507).
- L-Homoserine <=> L-Aspartate 4-semialdehyde. L-Homoserine + NAD+ <=> L-Aspartate 4-semialdehyde + NADH + H+ (R01773, EC 1.1.1.3). Catalysed by homoserine dehydrogenase: PputUW4_04427, PputUW4_02644.
- L-Homoserine <=> L-Aspartate 4-semialdehyde. L-Homoserine + NADP+ <=> L-Aspartate 4-semialdehyde + NADPH + H+ (R01775, EC 1.1.1.3). Catalysed by homoserine dehydrogenase: PputUW4_04427, PputUW4_02644.

## Modules complete in this genome
- Lysine biosynthesis, succinyl-DAP pathway, aspartate => lysine (M00016)
